SRR9275525.asm1 (Gibbons-Lab/2021_microbiome_course_data): Sterol Biosynthesis
Organism: an organism or community that the file does not name
4 reactions and 1 gene.
The model file names no subsystems; reactions are grouped by the subsystem or pathway that their identifiers have in BiGG, VMH, KEGG or MetaCyc, so a group may be only a fragment of its pathway.

1. Hydroxymethylglutaryl CoA reductase, EC 1.1.1.34
   CoA + R Mevalonate + 2 NADP+ <-> 2 H+ + Hydroxymethylglutaryl CoA + 2 NADPH  (cytosol)
   MetaNetX MNXR100659

2. Mevalonate kinase  atp, EC 2.7.1.36
   ATP + R Mevalonate -> R 5 Phosphomevalonate + ADP + H+  (cytosol)
   Genes: k141_1_7
   Rhea 17065, 17066; KEGG R02245; MetaNetX MNXR101495

3. Phosphomevalonate kinase, EC 2.7.4.2
   R 5 Phosphomevalonate + ATP -> R 5 Diphosphomevalonate + ADP  (cytosol)
   Rhea 16341, 16342; KEGG R03245; MetaNetX MNXR103043

4. Diphosphomevalonate decarboxylase, EC 4.1.1.33
   R 5 Diphosphomevalonate + ATP -> ADP + CO2 + Isopentenyl diphosphate + Phosphate  (cytosol)
   Rhea 23732, 23733; KEGG R01121; MetaNetX MNXR97776